AGORA2 Escherichia coli KTE188: Lysine metabolism
Organism: Escherichia coli KTE188
21 reactions and 25 genes.

- N2-Acetyl-L-aminoadipyl-delta-phosphate + NADPH -> N2-Acetyl-L-aminoadipate semialdehyde + NADP+ + phosphate in the cytosol. Lysine biosynthesis AAA pathway 2/AcetylCoA to Lysine, encoded by A13M_RS04475 or WP_001289179.1 or WP_000799949.1. MetaNetX MNXR22677.
- H2O + Lysopine + NADP+ <-> H+ + L-lysine + NADPH + Pyruvate in the cytosol. N2-(D-1-carboxylethyl)-L-lysine:NADP+ oxidoreductase (L-lysine-forming), encoded by A13M_RS20270 or WP_001304841.1.
- L-lysine <-> (3S)-3,6-Diaminohexanoate in the cytosol. Lysine 2,3-aminomutase (EC 5.4.3.2), encoded by A13M_RS23640. MetaNetX MNXR3345.
- H+ + L-lysine -> 1,5-Diaminopentane + CO2 in the cytosol. lysine decarboxylase (EC 4.1.1.18), encoded by (WP_001295380.1 or WP_000978663.1) or A13M_RS00135 or A13M_RS21580. MetaNetX MNXR3346.
- 1,5-Diaminopentane + 2-Oxoglutarate -> L-glutamate + H2O + H+ + Piperideine in the cytosol. Cadaverine aminotranferase, no gene assigned.
- 5-Aminopentanoate + 2-Oxoglutarate <-> L-glutamate + 5-Oxopentanoate in the cytosol. 5-aminopentanoate:2-oxoglutarate aminotransferase (EC 2.6.1.48), no gene assigned. MetaNetX MNXR30727.
- 2-Oxoglutarate + N-Succinyl-LL-2,6-diaminoheptanedioate <-> L-glutamate + N-Succinyl-2-L-amino-6-oxoheptanedioate in the cytosol. succinyldiaminopimelate transaminase (EC 2.6.1.17), encoded by 1181734.3.4012_8.peg. MetaNetX MNXR32377.
- H2O + NAD+ + 5-Oxopentanoate <-> Glutarate + 2 H+ + NADH in the cytosol. glutarate-semialdehyde:NAD+ oxidoreductase (EC 1.2.1.20), no gene assigned. MetaNetX MNXR4009.
- ATP + CoA + Glutarate -> ADP + glutaryl-CoA(5-) + phosphate in the cytosol. glutaryl-CoA synthetase (EC 6.2.1.6), no gene assigned.
- 2 H2O + NAD+ + Piperideine -> 5-Aminopentanoate + H+ + NADH in the cytosol. Piperideine dehydrogenase (EC 1.5.1), no gene assigned.
- L-lysine <-> D-lysine in the cytosol. Lysine racemase, encoded by A13M_RS10145 or A13M_RS01705.
- D-lysine <-> 2,5-Diaminohexanoate in the cytosol. D-2,6-Diaminohexanoic acid 5,6-aminomutase, encoded by WP_000045295.1.
- L-Aspartate 4-semialdehyde + Pyruvate <-> 4-hydroxy-tetrahydrodipicolinate + H2O + H+ in the cytosol. 4-hydroxy-tetrahydrodipicolinate synthase, encoded by 1181734.3.3001.peg or 1181734.3.996.peg.
- 4-hydroxy-tetrahydrodipicolinate + H+ + NADH <-> H2O + NAD+ + 2,3,4,5-Tetrahydrodipicolinate in the cytosol. 4-hydroxy-tetrahydrodipicolinate reductase, encoded by 1181734.3.281.peg.
- H2O + Succinyl-CoA + 2,3,4,5-Tetrahydrodipicolinate -> CoA + N-Succinyl-2-L-amino-6-oxoheptanedioate in the cytosol. tetrahydrodipicolinate succinylase (EC 2.3.1.117), encoded by 1181734.3.431.peg. MetaNetX MNXR5036.
- H2O + N6-Acetyl-LL-2,6-diaminoheptanedioate <-> LL-2,6-Diaminoheptanedioate + Acetate in the cytosol. N-acetyl-L,L-diaminopimelate deacetylase (EC 3.5.1.47), encoded by 1181734.3.4650_17.peg. MetaNetX MNXR6536.
- LL-2,6-Diaminoheptanedioate <-> meso-2,6-Diaminoheptanedioate in the cytosol. diaminopimelate epimerase (EC 5.1.1.7), encoded by A13M_RS01980 or WP_001160646.1. MetaNetX MNXR1432.
- meso-2,6-Diaminoheptanedioate + H+ -> CO2 + L-lysine in the cytosol. diaminopimelate decarboxylase (EC 4.1.1.20), encoded by 1181734.3.2656_21.peg or 1181734.3.4665_22.peg. MetaNetX MNXR1430.
- S-Adenosyl-L-methionine + Peptidyl-L-lysine -> Protein N6-Methyl-L-Lysine + S-Adenosyl-L-homocysteine in the cytosol. HMR 6975 (EC 2.1.1.43), encoded by A13M_RS10885. Rhea 51739; KEGG R03875.
- Protein N6-Methyl-L-Lysine + S-Adenosyl-L-methionine -> Protein N6,N6-dimethyl-L-lysine + S-Adenosyl-L-homocysteine in the cytosol. S-Adenosyl-L-Methionine:Cytochrome-C-L-Lysine N6-Methyltransferase (EC 2.1.1.43), encoded by A13M_RS10885. Rhea 54199; KEGG R04866.
- H2O + N-Succinyl-LL-2,6-diaminoheptanedioate -> LL-2,6-Diaminoheptanedioate + Succinate in the cytosol. succinyl-diaminopimelate desuccinylase (EC 3.5.1.18), encoded by 1181734.3.2994.peg. MetaNetX MNXR4792.